Phosphonate and phosphinate metabolism in Caulobacter segnis (strain ATCC 21756 / DSM 7131 / JCM 7823 / NBRC 15250 / LMG 17158 / TK0059)
Subsystem of Path2Models BMID000000141925, a genome-scale metabolic model of Caulobacter segnis (strain ATCC 21756 / DSM 7131 / JCM 7823 / NBRC 15250 / LMG 17158 / TK0059). It holds 4 reactions and 6 genes.
The model assigns no subsystems; reactions are grouped by the KEGG pathway of their KEGG reaction, so a group may be only a fragment of its pathway. Arrows are two-way because the pipeline did not curate directions.

1. Phosphonoacetate phosphonohydrolase, EC 3.11.1.2
   H2O + hydrogen phosphonatoacetate(2-) <-> H(+) + acetate + phosphate  (intracellular)
   Genes: Cseg_3495

2. 2-Phosphonoacetaldehyde phosphonohydrolase, EC 3.11.1.1
   H2O + phosphonoacetaldehyde <-> H(+) + acetaldehyde + phosphate  (intracellular)
   Genes: Cseg_3206 or MetaCyc_GHVG_3253_MONOMER

3. acetyl-CoA:demethylphosphinothricin N-acetyltransferase, EC 2.3.1.-
   H(+) + CoA + N-acetyl demethylphosphinothricin <-> acetyl-CoA(4-) + demethyl-phosphinothricin  (intracellular)
   Genes: Cseg_2464 or Cseg_3359

4. alpha-D-Ribose-1,2-cyclic-phosphate-5-phosphate + H2O <=> D-Ribose 1,5-bisphosphate, EC 3.1.4.55
   kegg_C20440 + H2O <-> alpha-D-ribose 1,5-bisphosphate  (intracellular)
   Genes: Cseg_2120

Genes: Cseg_3495, Cseg_3206, MetaCyc_GHVG_3253_MONOMER, Cseg_2464, Cseg_3359, Cseg_2120